ubiquinol-8 biosynthesis (prokaryotic) in an organism or community that the file does not name
Subsystem of GCA_001729785.1 (dienerlab/2026_strain_course), a genome-scale metabolic model of an organism or community that the file does not name. It holds 15 reactions and 8 genes.

1. rxn03391, EC 2.1.1.201
   S-Adenosyl-L-methionine + 2-Hexaprenyl-6-methoxy-1,4-benzoquinone → H+ + S-Adenosyl-homocysteine + 2-Hexaprenyl-3-methyl-6-methoxy-1,4-benzoquinone  (cytosol)
   Genes: CP017183_1_201
   KEGG R04983; MetaNetX MNXR109269

2. S-adenosyl-L-methionine:3-(all-trans-octaprenyl)benzene-1,2-diol 2-O-methyltransferase, EC 2.1.1.222
   S-Adenosyl-L-methionine + 2-Octaprenyl-6-hydroxyphenol ⇌ H+ + S-Adenosyl-homocysteine + 2-Octaprenyl-6-methoxyphenol  (cytosol)
   Genes: CP017183_1_2929
   KEGG R04988; MetaNetX MNXR102170

3. S-adenosyl-L-methionine:2-nonaprenyl-3-methyl-5-hydroxy-6-methoxy-1,4-benzoquinone 3-O-methyltransferase, EC 2.1.1.64
   S-Adenosyl-L-methionine + 3-Demethylubiquinone-9 ⇌ S-Adenosyl-homocysteine + Ubiquinone-9  (cytosol)
   Genes: CP017183_1_2929
   KEGG R07235; MetaNetX MNXR110921

4. 5-demethylubiquinone-8 methyltransferase, EC 2.1.1.64
   S-Adenosyl-L-methionine + 2-Octaprenyl-3-methyl-5-hydroxy-6-methoxy-1,4-benzoquinol ⇌ H+ + S-Adenosyl-homocysteine + Ubiquinol-8  (cytosol)
   Genes: CP017183_1_2929
   MetaNetX MNXR97527

5. 3-demethylubiquinone-9 3-o-methyltransferase, EC 2.1.1.64
   S-Adenosyl-L-methionine + 2-Octaprenyl-3-methyl-5-hydroxy-6-methoxy-1,4-benzoquinone ⇌ H+ + S-Adenosyl-homocysteine + Ubiquinone-8  (cytosol)
   Genes: CP017183_1_2929
   KEGG R05614; MetaNetX MNXR109714

6. S-adenosyl-L-methionine:3-polyprenylcatechol 1-O-methyltransferase, EC 2.1.1.222
   S-Adenosyl-L-methionine + 3-Polyprenylcatechol ⇌ H+ + S-Adenosyl-homocysteine + 2-Polyprenyl-6-methoxyphenol  (cytosol)
   Genes: CP017183_1_2929

7. R08781, EC 2.1.1.64
   S-Adenosyl-L-methionine + 2-Polyprenyl-3-methyl-5-hydroxy-6-methoxy-1,4-benzoquinone ⇌ H+ + S-Adenosyl-homocysteine + Q  (cytosol)
   Genes: CP017183_1_2929

8. rxn03397_c0, EC 2.1.1.201
   S-Adenosyl-L-methionine + 2-Octaprenyl-6-methoxy-1,4-benzoquinone → H+ + S-Adenosyl-homocysteine + 2-Octaprenyl-3-methyl-6-methoxy-1,4-benzoquinone  (cytosol)
   Genes: CP017183_1_201
   KEGG R04990; MetaNetX MNXR105158

9. all-trans-octaprenyl-diphosphate:4-hydroxybenzoate 3-octaprenyltransferase, EC 2.5.1.39
   4-Hydroxybenzoate + Farnesylfarnesylgeraniol → PPi + H+ + 3-Octaprenyl-4-hydroxybenzoate  (cytosol)
   Genes: CP017183_1_286
   KEGG R05615; MetaNetX MNXR100566

10. 3-octaprenyl-4-hydroxybenzoate carboxy-lyase, EC 4.1.1.98
   H+ + 3-Octaprenyl-4-hydroxybenzoate → CO2 + 2-Octaprenylphenol  (cytosol)
   Genes: CP017183_1_209 or CP017183_1_3398
   KEGG R04986; MetaNetX MNXR102201

11. rxn03394, EC 1.14.13.240
   H+ + O2 + NADPH + 2-Octaprenylphenol → H2O + NADP + 2-Octaprenyl-6-hydroxyphenol  (cytosol)
   Genes: CP017183_1_1202 or CP017183_1_3549 or CP017183_1_3550
   KEGG R04987; MetaNetX MNXR109272

12. rxn03894, EC 2.5.1.39
   4-Hydroxybenzoate + all-trans-Hexaprenyl diphosphate → PPi + H+ + 3-Hexaprenyl-4-hydroxybenzoate  (cytosol)
   Genes: CP017183_1_286
   KEGG R05616; MetaNetX MNXR100569

13. solanesyl-diphosphate:4-hydroxybenzoate nonaprenyltransferase, EC 2.5.1.39
   4-Hydroxybenzoate + Solanesyl diphosphate → PPi + H+ + Nonaprenyl-4-hydroxybenzoate  (cytosol)
   Genes: CP017183_1_286
   KEGG R07273; MetaNetX MNXR110956

14. 2-Octaprenyl-6-methoxy-benzoquinol methylase, EC 2.1.1.201
   S-Adenosyl-L-methionine + 2-Octaprenyl-6-methoxy-1,4-benzoquinol → H+ + S-Adenosyl-homocysteine + 2-Octaprenyl3-methyl-6-methoxy- 1,4-benzoquinol  (cytosol)
   Genes: CP017183_1_201

15. R08774, EC 2.1.1.201
   S-Adenosyl-L-methionine + 2-Polyprenyl-6-methoxy-1,4-benzoquinone → H+ + S-Adenosyl-homocysteine + 2-Polyprenyl-3-methyl-6-methoxy-1,4-benzoquinone  (cytosol)
   Genes: CP017183_1_201